One subsystem of Path2Models BMID000000140444, a genome-scale metabolic model of Haloterrigena turkmenica (strain ATCC 51198 / DSM 5511 / NCIMB 13204 / VKM B-1734): 3 reactions and 2 genes.
The model assigns no subsystems; reactions are grouped by the KEGG pathway of their KEGG reaction, so a group may be only a fragment of its pathway. Arrows are two-way because the pipeline did not curate directions.

1. farnesyl-diphosphate:farnesyl-diphosphate farnesyltransferase, EC 2.5.1.-, 2.5.1.103, 2.5.1.21, 2.5.1.96
   2 Farnesyl diphosphate <=> diphosphate(3-) + presqualene diphosphate  (intracellular)
   Genes: HTUR_RS05805 or MetaCyc_GH7B_1199_MONOMER

2. presqualene-diphosphate diphosphate-lyase (reducing, squalene-forming), EC 1.3.1.-, 1.3.1.96, 2.5.1.21
   H(+) + presqualene diphosphate + NADPH <=> diphosphate(3-) + squalene + NADP(+)  (intracellular)
   Genes: HTUR_RS05805 or MetaCyc_GH7B_1199_MONOMER

3. squalene,NADPH:oxygen oxidoreductase (2,3-epoxidizing), EC 1.14.13.132, 1.14.99.7
   H(+) + squalene + dioxygen + NADPH <=> (S)-2,3-epoxysqualene + H2O + NADP(+)  (intracellular)

Genes: HTUR_RS05805, MetaCyc_GH7B_1199_MONOMER

Subsystem: Sesquiterpenoid and triterpenoid biosynthesis